output_orthofinder_from_UTI89 (PaulineGHG/aucomana): heme b biosynthesis V (aerobic)
Organism: an organism or community that the file does not name
3 reactions and 5 genes.

1. ferrochelatase (heme synthetase) (PROTOHEMEFERROCHELAT-RXN)
   protoheme + 2 H+ ⇌ protoporphyrin IX + Fe2+  (cytosol)
   Genes: ECIAI1_0478

2. uroporphyrinogen decarboxylase (UROGENDECARBOX-RXN)
   uroporphyrinogen-III + 4 H+ → coproporphyrinogen III + 4 CO2  (cytosol)
   Genes: ECIAI1_4212

3. coproporphyrinogen III oxidase, aerobic (RXN0-1461)
   coproporphyrinogen III + 2 H+ + dioxygen → protoporphyrinogen IX + 2 CO2 + 2 H2O  (cytosol)
   Genes: (ECIAI1_4066) or (ECIAI1_2493) or (ECIAI1_3088)